Pathway: Metabolic pathways - Brachybacterium kimchii (part 4 of 6)
KEGG pathway bki01100
Organism: Brachybacterium kimchii (Prokaryotes > Bacteria > Actinomycetota > Brachybacterium)
Genes are placed on KEGG's reference pathway by orthology. The organism may not use every step.

Further reactions
* 3-Methyl-1-hydroxybutyl-ThPP + Enzyme N6-(lipoyl)lysine <=> [Dihydrolipoyllysine-residue (2-methylpropanoyl)transferase] S-(3-methylbutanoyl)dihydrolipoyllysine + Thiamin diphosphate (R07602, EC 1.2.4.4). Catalysed by 2-oxoisovalerate dehydrogenase E1 component subunit alpha: M4486_09990; 2-oxoisovalerate dehydrogenase E1 component subunit beta: M4486_09985.
* [Dihydrolipoyllysine-residue (2-methylpropanoyl)transferase] S-(3-methylbutanoyl)dihydrolipoyllysine <=> 3-Methylbutanoyl-CoA + Enzyme N6-(dihydrolipoyl)lysine. 3-Methylbutanoyl-CoA + Enzyme N6-(dihydrolipoyl)lysine <=> CoA + [Dihydrolipoyllysine-residue (2-methylpropanoyl)transferase] S-(3-methylbutanoyl)dihydrolipoyllysine (R04097, EC 2.3.1.168). Catalysed by 2-oxoisovalerate dehydrogenase E2 component (dihydrolipoyl transacylase): M4486_09980.
* L-Galactose <=> L-Galactono-1,4-lactone. L-Galactose + NAD+ <=> L-Galactono-1,4-lactone + NADH + H+ (R07675, EC 1.1.1.122). Catalysed by D-threo-aldose 1-dehydrogenase: M4486_15225.
* 2-C-Methyl-D-erythritol 4-phosphate <=> 4-(Cytidine 5'-diphospho)-2-C-methyl-D-erythritol. 2-C-Methyl-D-erythritol 4-phosphate + CTP <=> 4-(Cytidine 5'-diphospho)-2-C-methyl-D-erythritol + Diphosphate (R05633, EC 2.7.7.60). Catalysed by 2-C-methyl-D-erythritol 4-phosphate cytidylyltransferase: M4486_10430.
* Oxaloacetate <=> L-Aspartate. L-Aspartate + 2-Oxoglutarate <=> Oxaloacetate + L-Glutamate (R00355, EC 2.6.1.1). Catalysed by aspartate aminotransferase: M4486_19390.
* Pyruvate <=> L-Alanine. L-Alanine + 2-Oxoglutarate <=> Pyruvate + L-Glutamate (R00258, EC 2.6.1.2). Catalysed by alanine-synthesizing transaminase: M4486_10805.
* (6Z,9Z,12Z,15Z,18Z,21Z)-Tetracosahexaenoyl-CoA => (2E,6Z,9Z,12Z,15Z,18Z,21Z)-Tetracosaheptaenoyl-CoA. (6Z,9Z,12Z,15Z,18Z,21Z)-Tetracosahexaenoyl-CoA + Oxygen <=> (2E,6Z,9Z,12Z,15Z,18Z,21Z)-Tetracosaheptaenoyl-CoA + Hydrogen peroxide (R07934, EC 1.3.3.6). Catalysed by acyl-CoA oxidase: M4486_00235.
* (6Z,9Z,12Z,15Z,18Z)-Tetracosapentaenoyl-CoA => (2E,6Z,9Z,12Z,15Z,18Z)-Tetracosahexaenoyl-CoA. (6Z,9Z,12Z,15Z,18Z)-Tetracosapentaenoyl-CoA + Oxygen <=> (2E,6Z,9Z,12Z,15Z,18Z)-Tetracosahexaenoyl-CoA + Hydrogen peroxide (R07950, EC 1.3.3.6). Catalysed by acyl-CoA oxidase: M4486_00235.
* N-Acetyl-L-citrulline <=> L-Citrulline. N-Acetyl-L-citrulline + H2O <=> Acetate + L-Citrulline (R09107, EC 3.5.1.16). Catalysed by acetylornithine deacetylase: M4486_12910.
* Anthraniloyl-CoA <=> 2-Methylquinolin-4-ol. Anthraniloyl-CoA + 2 Malonyl-CoA <=> 2-Methylquinolin-4-ol + 3 CO2 + 3 CoA (R12049, EC 2.3.1.-). Catalysed by acyl carrier protein: M4486_04825.
* Indoleglycerol phosphate <=> Indole. Indoleglycerol phosphate <=> Indole + D-Glyceraldehyde 3-phosphate (R02340, EC 4.2.1.20). Catalysed by tryptophan synthase alpha chain: trpA; tryptophan synthase beta chain: trpB.
* D-4'-Phosphopantothenate <=> (R)-4'-Phosphopantothenoyl-L-cysteine. CTP + D-4'-Phosphopantothenate + L-Cysteine <=> CMP + Diphosphate + (R)-4'-Phosphopantothenoyl-L-cysteine (R04231, EC 6.3.2.5). Catalysed by phosphopantothenoylcysteine decarboxylase / phosphopantothenate---cysteine ligase: coaBC (M4486_06140).
* (R)-4'-Phosphopantothenoyl-L-cysteine <=> Pantetheine 4'-phosphate. (R)-4'-Phosphopantothenoyl-L-cysteine <=> Pantetheine 4'-phosphate + CO2 (R03269, EC 4.1.1.36). Catalysed by phosphopantothenoylcysteine decarboxylase / phosphopantothenate---cysteine ligase: coaBC.
* Pantetheine 4'-phosphate <=> Dephospho-CoA. ATP + Pantetheine 4'-phosphate <=> Diphosphate + Dephospho-CoA (R03035, EC 2.7.7.3). Catalysed by pantetheine-phosphate adenylyltransferase: coaD (M4486_03065).
* Acetate <=> Acetyl-CoA. ATP + Acetate + CoA <=> AMP + Diphosphate + Acetyl-CoA (R00235, EC 6.2.1.1). Catalysed by acetyl-CoA synthetase: acs (M4486_07360), acs (M4486_18365).
* L-Gulonate <=> L-Gulono-1,4-lactone. L-Gulono-1,4-lactone + H2O <=> L-Gulonate (R02933, EC 3.1.1.17). Catalysed by gluconolactonase: M4486_12135.
* 5,10-Methylenetetrahydrofolate <=> 5-Methyltetrahydrofolate. 5-Methyltetrahydrofolate + NAD+ <=> 5,10-Methylenetetrahydrofolate + NADH + H+ (R07168, EC 1.5.1.54). Catalysed by methylenetetrahydrofolate reductase (NADH): M4486_03590.
* 2-Oxo-3-hydroxy-4-phosphobutanoate <=> O-Phospho-4-hydroxy-L-threonine. O-Phospho-4-hydroxy-L-threonine + 2-Oxoglutarate <=> 2-Oxo-3-hydroxy-4-phosphobutanoate + L-Glutamate (R05085, EC 2.6.1.52). Catalysed by phosphoserine aminotransferase: serC.
* Pyridoxine phosphate <=> Pyridoxal phosphate. Pyridoxine phosphate + Oxygen <=> Hydrogen peroxide + Pyridoxal phosphate (R00278, EC 1.4.3.5). Catalysed by pyridoxamine 5'-phosphate oxidase: pdxH (M4486_15720).
* L-4-Hydroxyphenylglycine + L-Arginine + L-Serine <=> Nocardicin G. 5 ATP + 3 L-4-Hydroxyphenylglycine + L-Arginine + L-Serine + H2O <=> 5 AMP + 5 Diphosphate + Nocardicin G + L-4-Hydroxyphenylglycyl-L-arginine (R10880). Catalysed by MbtH protein: M4486_00345.
* L-Lysine <=> Cadaverine. L-Lysine <=> Cadaverine + CO2 (R00462, EC 4.1.1.18). Catalysed by lysine decarboxylase: M4486_02655.
* 5-Aminopentanal <=> 5-Aminopentanoate. 5-Aminopentanal + NAD+ + H2O <=> 5-Aminopentanoate + NADH + H+ (R12215, EC 1.2.1.19). Catalysed by aminobutyraldehyde dehydrogenase: M4486_18460.
* Thiamin monophosphate <=> Thiamine. Thiamin monophosphate + H2O <=> Thiamine + Orthophosphate (R02135, EC 3.1.3.100). Catalysed by ribosome biogenesis GTPase / thiamine phosphate phosphatase: rsgA (M4486_02270).
* 2-trans,6-trans-Farnesal <=> Farnesoic acid. 2-trans,6-trans-Farnesal + NAD+ + H2O <=> Farnesoic acid + NADH + H+ (R08146, EC 1.2.1.3). Catalysed by aldehyde dehydrogenase (NAD+): M4486_15035.
* 3-Ureidopropionate <=> beta-Alanine. 3-Ureidopropionate + H2O <=> beta-Alanine + CO2 + Ammonia (R00905, EC 3.5.1.6). Catalysed by beta-ureidopropionase / N-carbamoyl-L-amino-acid hydrolase: M4486_13380.
* (R)-3-Ureidoisobutyrate <=> (R)-3-Amino-2-methylpropanoate. (R)-3-Ureidoisobutyrate + H2O <=> (R)-3-Amino-2-methylpropanoate + CO2 + Ammonia (R04666, EC 3.5.1.6). Catalysed by beta-ureidopropionase / N-carbamoyl-L-amino-acid hydrolase: M4486_13380.
* Coenzyme F420-0 <=> Coenzyme F420-1. Coenzyme F420-0 + GTP + L-Glutamate <=> Coenzyme F420-1 + GDP + Orthophosphate (R09399, EC 6.3.2.31). Catalysed by dehydro coenzyme F420 reductase / coenzyme F420-0:L-glutamate ligase / coenzyme F420-1:gamma-L-glutamate ligase: M4486_01575.
* Coenzyme F420-1 <=> Coenzyme F420. Coenzyme F420-1 + GTP + L-Glutamate <=> Coenzyme F420 + GDP + Orthophosphate (R09400, EC 6.3.2.34). Catalysed by dehydro coenzyme F420 reductase / coenzyme F420-0:L-glutamate ligase / coenzyme F420-1:gamma-L-glutamate ligase: M4486_01575.
* L-Threonine <=> 2-Oxobutanoate. L-Threonine <=> 2-Oxobutanoate + Ammonia (R00996, EC 4.3.1.19). Catalysed by threonine dehydratase: ilvA (M4486_09010).
* (Gal)1 (GlcNAc)2 (S)1 <=> (Gal)1 (GlcNAc)1 (S)1. G13074 + H2O <=> G01391 + N-Acetyl-D-glucosamine (R07809, EC 3.2.1.52). Catalysed by hexosaminidase: M4486_10320.
* (Gal)1 (GlcNAc)2 (S)2 <=> (Gal)1 (GlcNAc)1 (S)1. G13073 + H2O <=> G01391 + N-Acetyl-D-glucosamine 6-sulfate (R07810, EC 3.2.1.52). Catalysed by hexosaminidase: M4486_10320.
* S-Ribosyl-L-homocysteine <=> L-Homocysteine. S-Ribosyl-L-homocysteine <=> (S)-4,5-Dihydroxypentane-2,3-dione + L-Homocysteine (R01291, EC 4.4.1.21). Catalysed by S-ribosylhomocysteine lyase: M4486_07075.
* Ammonia <=> L-Glutamine. ATP + L-Glutamate + Ammonia <=> ADP + Orthophosphate + L-Glutamine (R00253, EC 6.3.1.2). Catalysed by glutamine synthetase: M4486_05255, glnA (M4486_05280).
* Very-long-chain acyl-CoA <=> Very-long-chain alpha-carboxyacyl-CoA. ATP + Very-long-chain acyl-CoA + HCO3- <=> ADP + Orthophosphate + Very-long-chain alpha-carboxyacyl-CoA (R13256, EC 6.4.1.-). Catalysed by acetyl-CoA/propionyl-CoA/long-chain acyl-CoA carboxylase, biotin carboxylase, biotin carboxyl carrier protein: M4486_01400; propionyl-CoA/long-chain acyl-CoA carboxylase carboxyl transferase subunit: M4486_01420.
* L-Aspartate 4-semialdehyde <=> L-2,4-Diaminobutanoate. L-Glutamate + L-Aspartate 4-semialdehyde <=> 2-Oxoglutarate + L-2,4-Diaminobutanoate (R06977, EC 2.6.1.76). Catalysed by diaminobutyrate-2-oxoglutarate transaminase: M4486_09265.
* Propanoyl-CoA <=> Propenoyl-CoA. Propanoyl-CoA + Oxygen <=> Propenoyl-CoA + Hydrogen peroxide (R12356, EC 1.3.3.6). Catalysed by acyl-CoA oxidase: M4486_00235.
* 3-Oxopropanoate <=> Acetyl-CoA. 3-Oxopropanoate + CoA + NAD+ <=> Acetyl-CoA + CO2 + NADH + H+ (R00705, EC 1.2.1.18, 1.2.1.27). Catalysed by malonate-semialdehyde dehydrogenase (acetylating) / methylmalonate-semialdehyde dehydrogenase: M4486_09820.
* 3-Oxopropanoate <=> Acetyl-CoA. 3-Oxopropanoate + CoA + NADP+ <=> Acetyl-CoA + CO2 + NADPH + H+ (R00706, EC 1.2.1.18). Catalysed by malonate-semialdehyde dehydrogenase (acetylating) / methylmalonate-semialdehyde dehydrogenase: M4486_09820.
* Pantothenate <=> D-4'-Phosphopantothenate. ATP + Pantothenate <=> ADP + D-4'-Phosphopantothenate (R03018, EC 2.7.1.33). Catalysed by type I pantothenate kinase: coaA (M4486_00370).
* Ascorbate <=> L-Ascorbate 6-phosphate. Protein N(pi)-phospho-L-histidine + Ascorbate <=> Protein histidine + L-Ascorbate 6-phosphate (R07671, EC 2.7.1.194). Catalysed by ascorbate PTS system EIIA or EIIAB component: M4486_14955; ascorbate PTS system EIIB component: M4486_16655; ascorbate PTS system EIIC component: M4486_14950, M4486_16650.
* L-Ribulose 5-phosphate <=> D-Xylulose 5-phosphate (R05850, EC 5.1.3.4). Catalysed by L-ribulose-5-phosphate 4-epimerase: M4486_15425.
* D-Galacturonate <=> D-Tagaturonate (R01983, EC 5.3.1.12). Catalysed by glucuronate isomerase: uxaC.
* L-Serine <=> Pyruvate. L-Serine <=> Pyruvate + Ammonia (R00220, EC 4.3.1.17, 4.3.1.19). Catalysed by L-serine dehydratase: M4486_07385; threonine dehydratase: ilvA.
* 3-Aminopropanal <=> beta-Alanine. 3-Aminopropanal + NAD+ + H2O <=> beta-Alanine + NADH + H+ (R00904, EC 1.2.1.3). Catalysed by aldehyde dehydrogenase (NAD+): M4486_15035.
* D-Glucose 1-phosphate <=> dTDP-glucose. dTTP + D-Glucose 1-phosphate <=> Diphosphate + dTDP-glucose (R02328, EC 2.7.7.24). Catalysed by glucose-1-phosphate thymidylyltransferase: M4486_16070.
* UDP-N-acetyl-alpha-D-glucosamine <=> UDP-N-acetyl-2-amino-2-deoxy-D-glucuronate. UDP-N-acetyl-alpha-D-glucosamine + 2 NAD+ + H2O <=> UDP-N-acetyl-2-amino-2-deoxy-D-glucuronate + 2 NADH + 2 H+ (R00421, EC 1.1.1.136). Catalysed by UDP-N-acetyl-D-glucosamine dehydrogenase: M4486_10535.
* UDP-2-acetamido-3-amino-2,3-dideoxy-alpha-D-glucuronate <=> UDP-2,3-diacetamido-2,3-dideoxy-alpha-D-glucuronate. Acetyl-CoA + UDP-2-acetamido-3-amino-2,3-dideoxy-alpha-D-glucuronate <=> CoA + UDP-2,3-diacetamido-2,3-dideoxy-alpha-D-glucuronate (R10100, EC 2.3.1.201). Catalysed by UDP-2-acetamido-3-amino-2,3-dideoxy-glucuronate N-acetyltransferase: M4486_01455.
* Decaprenol phosphate + UDP-N-acetyl-D-glucosamine <=> GlcNAc-pyrophosphoryldecaprenol. UDP-N-acetyl-D-glucosamine + Decaprenol phosphate <=> UMP + GlcNAc-pyrophosphoryldecaprenol (R12075, EC 2.7.8.35). Catalysed by UDP-GlcNAc:undecaprenyl-phosphate/decaprenyl-phosphate GlcNAc-1-phosphate transferase: M4486_02415.
* N4-Acetylaminobutanal <=> 4-Acetamidobutanoate. N4-Acetylaminobutanal + NAD+ + H2O <=> 4-Acetamidobutanoate + NADH + H+ (R05050, EC 1.2.1.3). Catalysed by aldehyde dehydrogenase (NAD+): M4486_15035.
* alpha-D-Galactose <=> alpha-D-Galactose 1-phosphate. ATP + alpha-D-Galactose <=> ADP + alpha-D-Galactose 1-phosphate (R01092, EC 2.7.1.6). Catalysed by galactokinase: M4486_16075, galK (M4486_19380).
* 1-Acyl-sn-glycerol 3-phosphate <=> Phosphatidate. Phosphatidate + CoA <=> 1-Acyl-sn-glycerol 3-phosphate + Acyl-CoA (R02241, EC 2.3.1.51). Catalysed by 1-acyl-sn-glycerol-3-phosphate acyltransferase: M4486_06555.
* 2,5-Dioxopentanoate <=> 2-Oxoglutarate. 2,5-Dioxopentanoate + NADP+ + H2O <=> 2-Oxoglutarate + NADPH + H+ (R00264, EC 1.2.1.3). Catalysed by aldehyde dehydrogenase (NAD+): M4486_15035.
* 1,6-Anhydro-N-acetyl-beta-muramate <=> N-Acetylmuramic acid 6-phosphate. ATP + 1,6-Anhydro-N-acetyl-beta-muramate + H2O <=> ADP + N-Acetylmuramic acid 6-phosphate (R12755, EC 2.7.1.170). Catalysed by anhydro-N-acetylmuramic acid kinase: M4486_09925.
* Succinate semialdehyde <=> Succinate. Succinate semialdehyde + NAD+ + H2O <=> Succinate + NADH + H+ (R00713, EC 1.2.1.16). Catalysed by succinate-semialdehyde dehydrogenase / glutarate-semialdehyde dehydrogenase: M4486_09255, M4486_16180, M4486_16860.
* Succinate semialdehyde <=> Succinate. Succinate semialdehyde + NADP+ + H2O <=> Succinate + NADPH + H+ (R00714, EC 1.2.1.16, 1.2.1.79). Catalysed by succinate-semialdehyde dehydrogenase / glutarate-semialdehyde dehydrogenase: M4486_09255, M4486_16180, M4486_16860.
* Phosphatidate <=> CDP-diacylglycerol. CTP + Phosphatidate <=> Diphosphate + CDP-diacylglycerol (R01799, EC 2.7.7.41). Catalysed by phosphatidate cytidylyltransferase: M4486_08530.
* L-Ornithine <=> D-Ornithine (R00672, EC 5.1.1.10). Catalysed by amino-acid racemase: M4486_13110.
* L-Arogenate <=> L-Phenylalanine. L-Arogenate <=> L-Phenylalanine + H2O + CO2 (R00691, EC 4.2.1.51). Catalysed by prephenate dehydratase: pheA.
* UDP-N-acetyl-alpha-D-glucosamine <=> UDP-N-acetyl-D-mannosamine (R00420, EC 5.1.3.14). Catalysed by UDP-N-acetylglucosamine 2-epimerase (non-hydrolysing): wecB (M4486_01505), wecB (M4486_10540).
* Hexadecanoic acid <=> Palmitoyl-CoA. ATP + Hexadecanoic acid + CoA <=> AMP + Palmitoyl-CoA + Diphosphate (R01280, EC 6.2.1.3). Catalysed by long-chain-fatty-acid---CoA ligase: M4486_06575.
* D-Ribose 5-phosphate <=> 5-Phospho-alpha-D-ribose 1-diphosphate. ATP + D-Ribose 5-phosphate <=> AMP + 5-Phospho-alpha-D-ribose 1-diphosphate (R01049, EC 2.7.6.1). Catalysed by ribose-phosphate pyrophosphokinase: M4486_06995.
* D-Ribose 5-phosphate + D-Glyceraldehyde 3-phosphate + L-Glutamine <=> Pyridoxal phosphate. D-Ribose 5-phosphate + D-Glyceraldehyde 3-phosphate + L-Glutamine <=> Pyridoxal phosphate + L-Glutamate + 3 H2O + Orthophosphate (R10089, EC 4.3.3.6). Catalysed by pyridoxal 5'-phosphate synthase pdxS subunit: pdxS (M4486_14100); pyridoxal 5'-phosphate synthase pdxT subunit: pdxT (M4486_14095).
* 2-Oxoadipate <=> Glutaryl-CoA. 2-Oxoadipate + CoA + NAD+ <=> Glutaryl-CoA + CO2 + NADH + H+ (R01933, EC 1.2.1.-). Catalysed by dihydrolipoyl dehydrogenase: lpdA.
* Cadaverine <=> N-Hydroxycadaverine. Cadaverine + FADH2 + Oxygen <=> N-Hydroxycadaverine + FAD + H2O (R13598, EC 1.14.13.-). Catalysed by putrescine/cadaverine/1,3-diaminopropane N-hydroxylase: M4486_02660.
* Malonyl-[acyl-carrier protein] + Hexadecanoyl-[acp] <=> 3-Oxostearoyl-[acp]. Hexadecanoyl-[acp] + Malonyl-[acyl-carrier protein] <=> 3-Oxostearoyl-[acp] + Acyl-carrier protein + CO2 (R07762, EC 2.3.1.179). Catalysed by 3-oxoacyl-[acyl-carrier-protein] synthase II: M4486_04820.
* 3-Oxostearoyl-[acp] <=> (3R)-3-Hydroxyoctadecanoyl-[acyl-carrier protein]. 3-Oxostearoyl-[acp] + NADPH + H+ <=> (3R)-3-Hydroxyoctadecanoyl-[acyl-carrier protein] + NADP+ (R07763, EC 1.1.1.100). Catalysed by 3-oxoacyl-[acyl-carrier protein] reductase: M4486_00250, M4486_05570, M4486_13030.
* Octanoic acid <=> [Lipoyl-carrier protein E2]-N6-octanoyl-L-lysine. ATP + Octanoic acid + Lipoyl-carrier protein E2 <=> [Lipoyl-carrier protein E2]-N6-octanoyl-L-lysine + AMP + Diphosphate (R12429, EC 6.3.1.20). Catalysed by lipoate---protein ligase: M4486_08800.
* Retinol <=> Retinal. Retinol + NAD+ <=> Retinal + NADH + H+ (R02124, EC 1.1.1.1). Catalysed by S-(hydroxymethyl)glutathione dehydrogenase / alcohol dehydrogenase: M4486_16580; alcohol dehydrogenase, propanol-preferring: M4486_18635.
* CoA <=> Acyl-carrier protein. CoA + Apo-[acyl-carrier protein] <=> Adenosine 3',5'-bisphosphate + Acyl-carrier protein (R01625, EC 2.7.8.7). Catalysed by holo-[acyl-carrier protein] synthase: M4486_00380.
* Acetoacetyl-CoA <=> (S)-3-Hydroxybutanoyl-CoA. (S)-3-Hydroxybutanoyl-CoA + NADP+ <=> Acetoacetyl-CoA + NADPH + H+ (R01976, EC 1.1.1.157). Catalysed by 3-hydroxybutyryl-CoA dehydrogenase: M4486_14630.
* Propanoyl-CoA <=> Propanoyl phosphate. Propanoyl-CoA + Orthophosphate <=> Propanoyl phosphate + CoA (R00921, EC 2.3.1.8). Catalysed by phosphate acetyltransferase: pta.
* Propanoyl-CoA <=> Enzyme N6-(S-propyldihydrolipoyl)lysine. Propanoyl-CoA + Enzyme N6-(dihydrolipoyl)lysine <=> CoA + Enzyme N6-(S-propyldihydrolipoyl)lysine (R10998, EC 2.3.1.168). Catalysed by 2-oxoisovalerate dehydrogenase E2 component (dihydrolipoyl transacylase): M4486_09980.
* Fumarate <=> L-Aspartate. L-Aspartate <=> Fumarate + Ammonia (R00490, EC 4.3.1.1). Catalysed by aspartate ammonia-lyase: aspA (M4486_19355).
* L-Glutamate <=> L-Glutamine. L-Glutamine + H2O <=> L-Glutamate + Ammonia (R00256, EC 3.5.1.2, 6.3.5.5). Catalysed by glutaminase: glsA (M4486_14870), M4486_16080, glsA (M4486_17555); carbamoyl-phosphate synthase large subunit: carB; carbamoyl-phosphate synthase small subunit: carA; phosphoribosylformylglycinamidine synthase subunit PurQ / glutaminase: purQ.
* L-Glutamate <=> D-Glutamate (R00260, EC 5.1.1.3). Catalysed by glutamate racemase: murI (M4486_01940).
* 2-Oxoglutarate <=> L-Glutamate. 2 L-Glutamate + NADP+ <=> L-Glutamine + 2-Oxoglutarate + NADPH + H+ (R00114, EC 1.4.1.13). Catalysed by glutamate synthase (NADPH) large chain: gltB; glutamate synthase (NADPH) small chain: M4486_06080.
* L-Glutamate <=> (S)-1-Pyrroline-5-carboxylate. (S)-1-Pyrroline-5-carboxylate + NAD+ + 2 H2O <=> L-Glutamate + NADH + H+ (R00707, EC 1.2.1.88). Catalysed by RHH-type transcriptional regulator, proline utilization regulon repressor / proline dehydrogenase / delta 1-pyrroline-5-carboxylate dehydrogenase: M4486_03290.
* (4R)-4-Hydroxy-2-oxoglutarate <=> L-erythro-4-Hydroxyglutamate. L-erythro-4-Hydroxyglutamate + 2-Oxoglutarate <=> (4R)-4-Hydroxy-2-oxoglutarate + L-Glutamate (R05052, EC 2.6.1.1). Catalysed by aspartate aminotransferase: M4486_19390.
* L-erythro-4-Hydroxyglutamate <=> L-1-Pyrroline-3-hydroxy-5-carboxylate. L-1-Pyrroline-3-hydroxy-5-carboxylate + NAD+ + 2 H2O <=> L-erythro-4-Hydroxyglutamate + NADH + H+ (R04444, EC 1.2.1.88). Catalysed by RHH-type transcriptional regulator, proline utilization regulon repressor / proline dehydrogenase / delta 1-pyrroline-5-carboxylate dehydrogenase: M4486_03290.
* L-erythro-4-Hydroxyglutamate <=> L-1-Pyrroline-3-hydroxy-5-carboxylate. L-1-Pyrroline-3-hydroxy-5-carboxylate + NADP+ + 2 H2O <=> L-erythro-4-Hydroxyglutamate + NADPH + H+ (R04445, EC 1.2.1.88). Catalysed by RHH-type transcriptional regulator, proline utilization regulon repressor / proline dehydrogenase / delta 1-pyrroline-5-carboxylate dehydrogenase: M4486_03290.
* L-erythro-4-Hydroxyglutamate <=> L-4-Hydroxyglutamate semialdehyde. L-erythro-4-Hydroxyglutamate + NADH + H+ <=> L-4-Hydroxyglutamate semialdehyde + NAD+ + H2O (R05051, EC 1.2.1.88). Catalysed by RHH-type transcriptional regulator, proline utilization regulon repressor / proline dehydrogenase / delta 1-pyrroline-5-carboxylate dehydrogenase: M4486_03290.
* Glyoxylate <=> Glycolate. Glycolate + Acceptor <=> Glyoxylate + Reduced acceptor (R00476, EC 1.1.99.14). Catalysed by glycolate dehydrogenase FAD-linked subunit: M4486_18595.
* Pyridoxine <=> Pyridoxine phosphate. ATP + Pyridoxine <=> ADP + Pyridoxine phosphate (R01909, EC 2.7.1.35). Catalysed by pyridoxine kinase: M4486_12210.
* Glycine <=> L-2-Amino-3-oxobutanoic acid. Acetyl-CoA + Glycine <=> CoA + L-2-Amino-3-oxobutanoic acid (R00371, EC 2.3.1.29). Catalysed by glycine C-acetyltransferase: M4486_01855.
* L-Threonine <=> L-2-Amino-3-oxobutanoic acid. L-Threonine + NAD+ <=> L-2-Amino-3-oxobutanoic acid + NADH + H+ (R01465, EC 1.1.1.103). Catalysed by threonine 3-dehydrogenase: tdh (M4486_01860).
* Acetate <=> Acetyl adenylate. ATP + Acetate <=> Diphosphate + Acetyl adenylate (R00316, EC 6.2.1.1). Catalysed by acetyl-CoA synthetase: acs.
* Acetyl adenylate <=> Acetyl-CoA. Acetyl adenylate + CoA <=> AMP + Acetyl-CoA (R00236, EC 6.2.1.1). Catalysed by acetyl-CoA synthetase: acs.
* Acetaldehyde <=> Acetate. Acetaldehyde + NAD+ + H2O <=> Acetate + NADH + H+ (R00710, EC 1.2.1.3). Catalysed by aldehyde dehydrogenase (NAD+): M4486_15035.
* Acetaldehyde <=> Acetate. Acetaldehyde + NADP+ + H2O <=> Acetate + NADPH + H+ (R00711, EC 1.2.1.-). Catalysed by aldehyde dehydrogenase: M4486_11725.
* Acetyl phosphate <=> Acetate. Acetyl phosphate + H2O <=> Acetate + Orthophosphate (R00317, EC 3.6.1.7). Catalysed by acylphosphatase: M4486_00935.
* Pyruvate <=> Acetyl-CoA. Pyruvate + CoA + NAD+ <=> Acetyl-CoA + CO2 + NADH + H+ (R00209, EC 1.2.1.104). Catalysed by pyruvate dehydrogenase E1 component: aceE (M4486_04845); dihydrolipoyl dehydrogenase: lpdA; pyruvate dehydrogenase E2 component (dihydrolipoyllysine-residue acetyltransferase): sucB (M4486_05310).
* Pyruvate <=> (S)-Lactate. (S)-Lactate + NAD+ <=> Pyruvate + NADH + H+ (R00703, EC 1.1.1.27). Catalysed by L-lactate dehydrogenase: M4486_09910.
* Pyruvate <=> (R)-Lactate. (R)-Lactate + NAD+ <=> Pyruvate + NADH + H+ (R00704, EC 1.1.1.28). Catalysed by D-lactate dehydrogenase (quinone): dld (M4486_14530).
* Pyruvate <=> L-Cysteine. L-Cysteine + H2O <=> Hydrogen sulfide + Pyruvate + Ammonia (R00782, EC 4.4.1.13, 4.4.1.28). Catalysed by cysteine-S-conjugate beta-lyase: M4486_18745; cysteine-S-conjugate beta-lyase: M4486_15955; L-cysteine desulfidase: M4486_09040.
* L-Cystine <=> Thiocysteine. L-Cystine + H2O <=> Pyruvate + Ammonia + Thiocysteine (R02408, EC 4.4.1.13). Catalysed by cysteine-S-conjugate beta-lyase: M4486_18745; cysteine-S-conjugate beta-lyase: M4486_15955.
* L-Cysteate <=> 3-Sulfopyruvate. L-Cysteate + 2-Oxoglutarate <=> 3-Sulfopyruvate + L-Glutamate (R02433, EC 2.6.1.1). Catalysed by aspartate aminotransferase: M4486_19390.
* D-Alanine <=> D-Alanyl-D-alanine. ATP + 2 D-Alanine <=> ADP + Orthophosphate + D-Alanyl-D-alanine (R01150, EC 6.3.2.4). Catalysed by D-alanine-D-alanine ligase: M4486_02865.
* Pyruvate <=> Mercaptopyruvate. Mercaptopyruvate + Thioredoxin <=> Hydrogen sulfide + Pyruvate + Thioredoxin disulfide (R03105, EC 2.8.1.2). Catalysed by thiosulfate/3-mercaptopyruvate sulfurtransferase: M4486_15905, M4486_17495.
* L-Cysteine <=> D-Cysteine (R00903, EC 5.1.1.10). Catalysed by amino-acid racemase: M4486_13110.
* D-Cysteine <=> Pyruvate. D-Cysteine + H2O <=> Hydrogen sulfide + Ammonia + Pyruvate (R01874, EC 4.4.1.15). Catalysed by D-cysteine desulfhydrase: M4486_12205.
* Pyruvate <=> Acetate. Pyruvate + Ubiquinone + H2O <=> Acetate + Ubiquinol + CO2 (R03145, EC 1.2.5.1). Catalysed by pyruvate dehydrogenase (quinone): M4486_12550.
* 3-Sulfinylpyruvate <=> 3-Sulfino-L-alanine. 3-Sulfino-L-alanine + 2-Oxoglutarate <=> 3-Sulfinylpyruvate + L-Glutamate (R02619, EC 2.6.1.1). Catalysed by aspartate aminotransferase: M4486_19390.
* L-Cysteine + [Enzyme]-cysteine <=> [Enzyme]-S-sulfanylcysteine. [Enzyme]-cysteine + L-Cysteine <=> [Enzyme]-S-sulfanylcysteine + L-Alanine (R07460, EC 2.8.1.7). Catalysed by cysteine desulfurase: M4486_02540, M4486_15825.
* Pyruvate <=> (R)-Lactate. (R)-Lactate + Quinone <=> Pyruvate + Hydroquinone (R11591, EC 1.1.5.12). Catalysed by D-lactate dehydrogenase (quinone): dld.
* Mercaptopyruvate <=> L-Cysteine. L-Cysteine + 2-Oxoglutarate <=> Mercaptopyruvate + Glutamate (R00896, EC 2.6.1.1). Catalysed by aspartate aminotransferase: M4486_19390.
* Phosphoenolpyruvate <=> Pyruvate. Nucleoside triphosphate + Pyruvate <=> NDP + Phosphoenolpyruvate (R02320, EC 2.7.1.40). Catalysed by pyruvate kinase: pyk.
* Dehydro coenzyme F420-0 <=> Coenzyme F420-0. Coenzyme F420-0 + FMN <=> Dehydro coenzyme F420-0 + Reduced FMN (R12720, EC 1.3.8.17). Catalysed by dehydro coenzyme F420 reductase / coenzyme F420-0:L-glutamate ligase / coenzyme F420-1:gamma-L-glutamate ligase: M4486_01575.
* Oxaloacetate <=> L-Aspartate. L-Aspartate + H2O + Oxygen <=> Oxaloacetate + Ammonia + Hydrogen peroxide (R00357, EC 1.4.3.16). Catalysed by L-aspartate oxidase: M4486_15815.
* 2-Oxoglutarate <=> Succinyl-CoA. 2-Oxoglutarate + CoA + NAD+ <=> Succinyl-CoA + CO2 + NADH + H+ (R08549, EC 1.2.1.105). Catalysed by dihydrolipoyl dehydrogenase: lpdA; multifunctional 2-oxoglutarate metabolism enzyme: M4486_02300.
* D-Glutamate <=> D-Glutamine. D-Glutamine + H2O <=> D-Glutamate + Ammonia (R01579, EC 3.5.1.2). Catalysed by glutaminase: glsA, M4486_16080; phosphoribosylformylglycinamidine synthase subunit PurQ / glutaminase: purQ.
* L-Glutamine <=> D-Glutamine (R00579, EC 5.1.1.10). Catalysed by amino-acid racemase: M4486_13110.
* 2-Hydroxy-6-oxoocta-2,4,7-trienoate <=> 3-Vinylcatechol. 3-Vinylcatechol + Oxygen <=> 2-Hydroxy-6-oxoocta-2,4,7-trienoate (R05404, EC 1.13.11.2). Catalysed by catechol 2,3-dioxygenase: M4486_14140.
* (S)-Methylmalonate semialdehyde <=> Propanoyl-CoA. (S)-Methylmalonate semialdehyde + CoA + NAD+ <=> Propanoyl-CoA + CO2 + NADH + H+ (R00935, EC 1.2.1.27). Catalysed by malonate-semialdehyde dehydrogenase (acetylating) / methylmalonate-semialdehyde dehydrogenase: M4486_09820.
* (S)-Methylmalonate semialdehyde <=> Methylmalonate. (S)-Methylmalonate semialdehyde + NAD+ + H2O <=> Methylmalonate + NADH + H+ (R03869, EC 1.2.1.3). Catalysed by aldehyde dehydrogenase (NAD+): M4486_15035.
* 2-Methylpropanoyl-CoA <=> [Dihydrolipoyllysine-residue (2-methylpropanoyl)transferase] S-(2-methylpropanoyl)dihydrolipoyllysine. 2-Methylpropanoyl-CoA + Enzyme N6-(dihydrolipoyl)lysine <=> CoA + [Dihydrolipoyllysine-residue (2-methylpropanoyl)transferase] S-(2-methylpropanoyl)dihydrolipoyllysine (R02662, EC 2.3.1.168). Catalysed by 2-oxoisovalerate dehydrogenase E2 component (dihydrolipoyl transacylase): M4486_09980.
* 2,5-Dihydroxybenzoate <=> Maleylpyruvate. 2,5-Dihydroxybenzoate + Oxygen <=> Maleylpyruvate (R02656, EC 1.13.11.4). Catalysed by gentisate 1,2-dioxygenase: M4486_15260.
* Maleylpyruvate <=> 3-Fumarylpyruvate (R03868, EC 5.2.1.4). Catalysed by maleylpyruvate isomerase: M4486_15270.
* 3-Fumarylpyruvate <=> Fumarate + Pyruvate. 3-Fumarylpyruvate + H2O <=> Fumarate + Pyruvate (R01085, EC 3.7.1.5). Catalysed by acylpyruvate hydrolase: M4486_15265.
* Mandelonitrile <=> Prunasin. Prunasin + H2O <=> Mandelonitrile + D-Glucose (R02558, EC 3.2.1.21). Catalysed by beta-glucosidase: M4486_11850; beta-glucosidase: M4486_11615.
* Prunasin <=> Amygdalin. Prunasin + D-Glucose <=> Amygdalin + H2O (R02985, EC 3.2.1.21). Catalysed by beta-glucosidase: M4486_11850; beta-glucosidase: M4486_11615.
* Isoquercitrin <=> Rutin. Rutin + H2O <=> Isoquercitrin + beta-L-Rhamnose (R13063, EC 3.2.1.40). Catalysed by alpha-L-rhamnosidase: M4486_11930.
* Quercetin <=> Isoquercitrin. Isoquercitrin + H2O <=> Quercetin + beta-D-Glucose (R13065, EC 3.2.1.21). Catalysed by beta-glucosidase: M4486_11850; beta-glucosidase: M4486_11615.
* Itaconate <=> Itaconyl-CoA. ATP + Itaconate + CoA <=> ADP + Orthophosphate + Itaconyl-CoA (R02404, EC 6.2.1.5). Catalysed by succinyl-CoA synthetase alpha subunit: sucD; succinyl-CoA synthetase beta subunit: sucC.
* 2-Deoxy-5-keto-D-gluconic acid 6-phosphate <=> 2-Deoxy-5-keto-D-gluconic acid. 2-Deoxy-5-keto-D-gluconic acid + ATP <=> 2-Deoxy-5-keto-D-gluconic acid 6-phosphate + ADP (R05661, EC 2.7.1.92). Catalysed by 5-dehydro-2-deoxygluconokinase: iolC (M4486_09795).
* D-Fructose 6-phosphate <=> D-Fructose 1,6-bisphosphate. Diphosphate + D-Fructose 6-phosphate <=> Orthophosphate + D-Fructose 1,6-bisphosphate (R00764, EC 2.7.1.90). Catalysed by diphosphate-dependent phosphofructokinase: M4486_02260.
* GTP <=> Guanosine 3'-diphosphate 5'-triphosphate. ATP + GTP <=> AMP + Guanosine 3'-diphosphate 5'-triphosphate (R00429, EC 2.7.6.5). Catalysed by GTP diphosphokinase / guanosine-3',5'-bis(diphosphate) 3'-diphosphatase: M4486_06705; GTP pyrophosphokinase: M4486_19270.
* Guanosine 3'-diphosphate 5'-triphosphate <=> Guanosine 3',5'-bis(diphosphate). Guanosine 3'-diphosphate 5'-triphosphate + H2O <=> Guanosine 3',5'-bis(diphosphate) + Orthophosphate (R03409, EC 3.6.1.11, 3.6.1.40). Catalysed by exopolyphosphatase / guanosine-5'-triphosphate,3'-diphosphate pyrophosphatase: M4486_06955.
* Guanosine 3',5'-bis(diphosphate) <=> GDP. Guanosine 3',5'-bis(diphosphate) + H2O <=> GDP + Diphosphate (R00336, EC 3.1.7.2). Catalysed by GTP diphosphokinase / guanosine-3',5'-bis(diphosphate) 3'-diphosphatase: M4486_06705.
* GDP <=> GTP. GTP + Pyruvate <=> GDP + Phosphoenolpyruvate (R00430, EC 2.7.1.40). Catalysed by pyruvate kinase: pyk.
* Guanosine <=> Guanine. Guanosine + H2O <=> Guanine + D-Ribose (R01677, EC 3.2.2.1). Catalysed by purine nucleosidase: M4486_00265.
* Guanine <=> GMP. GMP + Diphosphate <=> Guanine + 5-Phospho-alpha-D-ribose 1-diphosphate (R01229, EC 2.4.2.8). Catalysed by hypoxanthine phosphoribosyltransferase: hpt (M4486_07285).
* Xanthosine <=> Xanthine. Xanthosine + H2O <=> Xanthine + D-Ribose (R02143, EC 3.2.2.1). Catalysed by purine nucleosidase: M4486_00265.
* Xanthine <=> Xanthosine 5'-phosphate. Xanthosine 5'-phosphate + Diphosphate <=> Xanthine + 5-Phospho-alpha-D-ribose 1-diphosphate (R02142, EC 2.4.2.8). Catalysed by hypoxanthine phosphoribosyltransferase: hpt.
* Xanthosine 5'-phosphate <=> Xanthosine. Xanthosine 5'-phosphate + H2O <=> Xanthosine + Orthophosphate (R02719, EC 3.1.3.5). Catalysed by 5'-nucleotidase: M4486_06040.
